A KEGG organism pathway
Organism: Marinimicrobium sp. C6131 (Prokaryotes > Bacteria > other Gammaproteobacteria > Marinimicrobium)
Derived from the reference map by orthology, which does not show that the pathway is active here.

Reaction sequence 1
(1) ADP => dADP. dADP + Thioredoxin disulfide + H2O <=> Thioredoxin + ADP (R02017, EC 1.17.4.1). Catalysed by ribonucleoside-diphosphate reductase alpha chain: OOT55_08145, OOT55_10710; ribonucleoside-diphosphate reductase beta chain: OOT55_08150.
(2) dADP <=> dATP. ATP + dADP <=> ADP + dATP (R01137, EC 2.7.4.6). Catalysed by nucleoside-diphosphate kinase: ndk (OOT55_03455).
(3) New starting compound: GDP => dGDP. dGDP + Thioredoxin disulfide + H2O <=> GDP + Thioredoxin (R02019, EC 1.17.4.1). Catalysed by ribonucleoside-diphosphate reductase alpha chain: OOT55_08145, OOT55_10710; ribonucleoside-diphosphate reductase beta chain: OOT55_08150.
(4) dGDP <=> dGTP. ATP + dGDP <=> ADP + dGTP (R01857, EC 2.7.4.6). Catalysed by nucleoside-diphosphate kinase: ndk.
(5) New starting compound: CDP => dCDP. dCDP + Thioredoxin disulfide + H2O <=> Thioredoxin + CDP (R02024, EC 1.17.4.1). Catalysed by ribonucleoside-diphosphate reductase alpha chain: OOT55_08145, OOT55_10710; ribonucleoside-diphosphate reductase beta chain: OOT55_08150.
(6) dCDP <=> dCTP. ATP + dCDP <=> ADP + dCTP (R02326, EC 2.7.4.6). Catalysed by nucleoside-diphosphate kinase: ndk.
(7) New starting compound: UDP <=> dUDP. dUDP + Thioredoxin disulfide + H2O <=> Thioredoxin + UDP (R02018, EC 1.17.4.1). Catalysed by ribonucleoside-diphosphate reductase alpha chain: OOT55_08145, OOT55_10710; ribonucleoside-diphosphate reductase beta chain: OOT55_08150.
(8) dUDP <=> dUTP. ATP + dUDP <=> ADP + dUTP (R02331, EC 2.7.4.6). Catalysed by nucleoside-diphosphate kinase: ndk.

Reaction sequence 2
(1) IMP => Xanthosine 5'-phosphate. IMP + NAD+ + H2O <=> Xanthosine 5'-phosphate + NADH + H+ (R01130, EC 1.1.1.205). Catalysed by IMP dehydrogenase: guaB (OOT55_03525).
(2) Xanthosine 5'-phosphate => GMP. ATP + Xanthosine 5'-phosphate + Ammonia <=> AMP + Diphosphate + GMP (R01230, EC 6.3.5.2). Catalysed by GMP synthase (glutamine-hydrolysing): guaA (OOT55_03530). Alternatively: ATP + Xanthosine 5'-phosphate + L-Glutamine + H2O <=> AMP + Diphosphate + GMP + L-Glutamate (R01231, EC 6.3.5.2). Catalysed by GMP synthase (glutamine-hydrolysing): guaA.
(3) GMP <=> GDP. ATP + GMP <=> ADP + GDP (R00332, EC 2.7.4.8). Catalysed by guanylate kinase: gmk (OOT55_13255).
(4) GDP <=> GTP. ATP + GDP <=> ADP + GTP (R00330, EC 2.7.4.6). Catalysed by nucleoside-diphosphate kinase: ndk.

Reaction sequence 3
(1) UMP <=> UDP. ATP + UMP <=> ADP + UDP (R00158, EC 2.7.4.22). Catalysed by uridylate kinase: pyrH (OOT55_07310).
(2) UDP <=> UTP. ATP + UDP <=> ADP + UTP (R00156, EC 2.7.4.6). Catalysed by nucleoside-diphosphate kinase: ndk.
(3) UTP => CTP. ATP + UTP + Ammonia <=> ADP + Orthophosphate + CTP (R00571, EC 6.3.4.2). Catalysed by CTP synthase: OOT55_06825. Alternatively: ATP + UTP + L-Glutamine + H2O <=> ADP + Orthophosphate + CTP + L-Glutamate (R00573, EC 6.3.4.2). Catalysed by CTP synthase: OOT55_06825.
(4) CTP <=> CDP. ATP + CDP <=> ADP + CTP (R00570, EC 2.7.4.6). Catalysed by nucleoside-diphosphate kinase: ndk.

Reaction sequence 4 (genes listed for only part of it)
(1) AMP => IMP. Reaction R00181. No gene is listed for this step.
(2) IMP => Inosine. IMP + H2O <=> Inosine + Orthophosphate (R01126, EC 3.1.3.5, 3.1.3.-). Catalysed by 5'-nucleotidase: OOT55_04815; 5'-nucleotidase / UDP-sugar diphosphatase: nadN (OOT55_08185); GMP/IMP 5'-nucleotidase: yrfG (OOT55_15735).
(3) From the substrate of step 1: AMP => Adenosine. AMP + H2O <=> Adenosine + Orthophosphate (R00183, EC 3.1.3.5). Catalysed by 5'-nucleotidase: OOT55_04815; 5'-nucleotidase / UDP-sugar diphosphatase: nadN.
(4) Adenosine => Inosine. Adenosine + H2O <=> Inosine + Ammonia (R01560, EC 3.5.4.4). Catalysed by adenosine deaminase: OOT55_15505; purine-nucleoside/S-methyl-5'-thioadenosine phosphorylase / adenosine deaminase: pgeF (OOT55_01205).
(5) Inosine <=> Hypoxanthine. Inosine + Orthophosphate <=> Hypoxanthine + alpha-D-Ribose 1-phosphate (R01863, EC 2.4.2.1). Catalysed by purine-nucleoside/S-methyl-5'-thioadenosine phosphorylase / adenosine deaminase: pgeF.
(6) Hypoxanthine => Xanthine. Hypoxanthine + NAD+ + H2O <=> Xanthine + NADH + H+ (R01768, EC 1.17.1.4). Catalysed by xanthine dehydrogenase small subunit: xdhA (OOT55_15455); xanthine dehydrogenase large subunit: xdhB (OOT55_15460).
(7) Xanthine => Urate. Xanthine + NAD+ + H2O <=> Urate + NADH + H+ (R02103, EC 1.17.1.4). Catalysed by xanthine dehydrogenase small subunit: xdhA; xanthine dehydrogenase large subunit: xdhB.

Reaction sequence 5
(1) IMP => N6-(1,2-Dicarboxyethyl)-AMP. GTP + IMP + L-Aspartate <=> GDP + Orthophosphate + N6-(1,2-Dicarboxyethyl)-AMP (R01135, EC 6.3.4.4). Catalysed by adenylosuccinate synthase: OOT55_10185.
(2) N6-(1,2-Dicarboxyethyl)-AMP => AMP. N6-(1,2-Dicarboxyethyl)-AMP <=> Fumarate + AMP (R01083, EC 4.3.2.2). Catalysed by adenylosuccinate lyase: purB (OOT55_03150).
(3) AMP <=> ADP. ATP + AMP <=> 2 ADP (R00127, EC 2.7.4.3). Catalysed by adenylate kinase: adk (OOT55_02885).
(4) ADP <=> ATP. ATP + NDP <=> ADP + Nucleoside triphosphate (R00331, EC 2.7.4.6). Catalysed by nucleoside-diphosphate kinase: ndk.

Reaction sequence 6
(1) GMP => Guanosine. GMP + H2O <=> Guanosine + Orthophosphate (R01227, EC 3.1.3.5, 3.1.3.-). Catalysed by 5'-nucleotidase: OOT55_04815; 5'-nucleotidase / UDP-sugar diphosphatase: nadN; GMP/IMP 5'-nucleotidase: yrfG.
(2) Guanosine <=> Guanine. Guanosine + Orthophosphate <=> Guanine + alpha-D-Ribose 1-phosphate (R02147, EC 2.4.2.1). Catalysed by purine-nucleoside/S-methyl-5'-thioadenosine phosphorylase / adenosine deaminase: pgeF.
(3) Guanine => Xanthine. Guanine + H2O <=> Xanthine + Ammonia (R01676, EC 3.5.4.3). Catalysed by guanine deaminase: guaD (OOT55_15480).
(4) Xanthine => Urate. Reaction R02103 (xdhA, xdhB), as in step 7 of reaction sequence 4.

Reaction sequence 7 (genes listed for only part of it)
(1) UDP <=> dUDP. Reaction R02018 (OOT55_08145, OOT55_10710, OOT55_08150), as in step 7 of reaction sequence 1.
(2) dUDP <=> dUTP. Reaction R02331 (ndk), as in step 8 of reaction sequence 1.
(3) dUTP => dUMP. Reaction R02100. No gene is listed for this step.
(4) dUMP => dTMP. dUMP + 5,10-Methylenetetrahydrofolate <=> Dihydrofolate + dTMP (R02101, EC 2.1.1.45). Catalysed by thymidylate synthase: OOT55_11560.
(5) dTMP => dTDP. ATP + dTMP <=> ADP + dTDP (R02094, EC 2.7.4.9). Catalysed by dTMP kinase: tmk (OOT55_04405).
(6) dTDP <=> dTTP. ATP + dTDP <=> ADP + dTTP (R02093, EC 2.7.4.6). Catalysed by nucleoside-diphosphate kinase: ndk.

Further reactions
AMP => Adenine. AMP + H2O <=> Adenine + D-Ribose 5-phosphate (R00182, EC 3.2.2.4). Catalysed by pyrimidine/purine-5'-nucleotide nucleosidase: ppnN (OOT55_02470).
Hypoxanthine => IMP. IMP + Diphosphate <=> Hypoxanthine + 5-Phospho-alpha-D-ribose 1-diphosphate (R01132, EC 2.4.2.8). Catalysed by hypoxanthine phosphoribosyltransferase: OOT55_05880.
dGTP => Deoxyguanosine. dGTP + H2O <=> Deoxyguanosine + Triphosphate (R01856, EC 3.1.5.1). Catalysed by dGTPase: OOT55_17475.
dGMP => Deoxyguanosine. dGMP + H2O <=> Deoxyguanosine + Orthophosphate (R01968, EC 3.1.3.5). Catalysed by 5'-nucleotidase: OOT55_04815; 5'-nucleotidase / UDP-sugar diphosphatase: nadN.
Guanine => GMP. GMP + Diphosphate <=> Guanine + 5-Phospho-alpha-D-ribose 1-diphosphate (R01229, EC 2.4.2.8). Catalysed by hypoxanthine phosphoribosyltransferase: OOT55_05880.
dGMP <=> dGDP. ATP + dGMP <=> ADP + dGDP (R02090, EC 2.7.4.8). Catalysed by guanylate kinase: gmk.
CMP => Cytosine. CMP + H2O <=> Cytosine + D-Ribose 5-phosphate (R00510, EC 3.2.2.10). Catalysed by pyrimidine/purine-5'-nucleotide nucleosidase: ppnN.
UMP => Uridine. UMP + H2O <=> Uridine + Orthophosphate (R00963, EC 3.1.3.5). Catalysed by 5'-nucleotidase: OOT55_04815; 5'-nucleotidase / UDP-sugar diphosphatase: nadN.
UMP => Uracil. UMP + H2O <=> Uracil + D-Ribose 5-phosphate (R12955, EC 3.2.2.10). Catalysed by pyrimidine/purine-5'-nucleotide nucleosidase: ppnN.
CMP => Cytidine. CMP + H2O <=> Cytidine + Orthophosphate (R00511, EC 3.1.3.5). Catalysed by 5'-nucleotidase: OOT55_04815; 5'-nucleotidase / UDP-sugar diphosphatase: nadN.
CMP <=> CDP. ATP + CMP <=> ADP + CDP (R00512, EC 2.7.4.25). Catalysed by CMP/dCMP kinase: cmk (OOT55_04205).
dUMP => dUDP. ATP + dUMP <=> ADP + dUDP (R02098, EC 2.7.4.9). Catalysed by dTMP kinase: tmk.
dUMP => Deoxyuridine. dUMP + H2O <=> Deoxyuridine + Orthophosphate (R02102, EC 3.1.3.5). Catalysed by 5'-nucleotidase: OOT55_04815; 5'-nucleotidase / UDP-sugar diphosphatase: nadN.
dCMP => Deoxycytidine. dCMP + H2O <=> Deoxycytidine + Orthophosphate (R01664, EC 3.1.3.5). Catalysed by 5'-nucleotidase: OOT55_04815; 5'-nucleotidase / UDP-sugar diphosphatase: nadN.
dCMP <=> dCDP. ATP + dCMP <=> ADP + dCDP (R01665, EC 2.7.4.25). Catalysed by CMP/dCMP kinase: cmk.
dCTP => dUTP. dCTP + H2O <=> dUTP + Ammonia (R02325, EC 3.5.4.13). Catalysed by dCTP deaminase: dcd (OOT55_01490).
dTMP => Thymidine. dTMP + H2O <=> Thymidine + Orthophosphate (R01569, EC 3.1.3.5). Catalysed by 5'-nucleotidase: OOT55_04815; 5'-nucleotidase / UDP-sugar diphosphatase: nadN.
dTMP => Thymine. dTMP + H2O <=> Thymine + 2-Deoxy-D-ribose 1-phosphate (R12956, EC 3.2.2.10). Catalysed by pyrimidine/purine-5'-nucleotide nucleosidase: ppnN.
Thymidine <=> Thymine. Thymidine + Orthophosphate <=> Thymine + 2-Deoxy-D-ribose 1-phosphate (R01570, EC 2.4.2.4). Catalysed by thymidine phosphorylase: OOT55_17235.
dTTP => dTMP. dTTP + H2O <=> dTMP + Diphosphate (R11323, EC 3.6.1.9, 3.6.1.-). Catalysed by nucleoside triphosphate diphosphatase: mazG (OOT55_06920); nucleoside triphosphate pyrophosphatase: OOT55_08340.
Adenosine <=> Adenine. Adenosine + Orthophosphate <=> Adenine + alpha-D-Ribose 1-phosphate (R01561, EC 2.4.2.1). Catalysed by purine-nucleoside/S-methyl-5'-thioadenosine phosphorylase / adenosine deaminase: pgeF.
Xanthine => Xanthosine 5'-phosphate. Xanthosine 5'-phosphate + Diphosphate <=> Xanthine + 5-Phospho-alpha-D-ribose 1-diphosphate (R02142, EC 2.4.2.8). Catalysed by hypoxanthine phosphoribosyltransferase: OOT55_05880.
Xanthosine 5'-phosphate => Xanthosine. Xanthosine 5'-phosphate + H2O <=> Xanthosine + Orthophosphate (R02719, EC 3.1.3.5). Catalysed by 5'-nucleotidase: OOT55_04815; 5'-nucleotidase / UDP-sugar diphosphatase: nadN.
ATP => AMP. ATP + H2O <=> AMP + Diphosphate (R00087, EC 3.6.1.9). Catalysed by nucleoside triphosphate diphosphatase: mazG.
ATP => dATP. ATP + Formate <=> dATP + CO2 + H2O (R11634, EC 1.1.98.6). Catalysed by ribonucleoside-triphosphate reductase (formate): nrdD (OOT55_10740).
GTP => GMP. GTP + H2O <=> GMP + Diphosphate (R00426, EC 3.6.1.9). Catalysed by nucleoside triphosphate diphosphatase: mazG.
GTP => dGTP. GTP + Formate <=> dGTP + CO2 + H2O (R11633, EC 1.1.98.6). Catalysed by ribonucleoside-triphosphate reductase (formate): nrdD.
UTP => UMP. UTP + H2O <=> UMP + Diphosphate (R00662, EC 3.6.1.9, 3.6.1.-). Catalysed by nucleoside triphosphate diphosphatase: mazG; nucleoside triphosphate pyrophosphatase: OOT55_08340.
UTP => dUTP. UTP + Formate <=> dUTP + CO2 + H2O (R11635, EC 1.1.98.6). Catalysed by ribonucleoside-triphosphate reductase (formate): nrdD.
CTP => CMP. CTP + H2O <=> CMP + Diphosphate (R00515, EC 3.6.1.9, 3.6.1.-). Catalysed by nucleoside triphosphate diphosphatase: mazG; nucleoside triphosphate pyrophosphatase: OOT55_08340.
CTP => dCTP. CTP + Formate <=> dCTP + CO2 + H2O (R11636, EC 1.1.98.6). Catalysed by ribonucleoside-triphosphate reductase (formate): nrdD.
XTP => Xanthosine 5'-phosphate. XTP + H2O <=> Xanthosine 5'-phosphate + Diphosphate (R02720, EC 3.6.1.66). Catalysed by XTP/dITP diphosphohydrolase: rdgB (OOT55_11905).
dIDP <=> dITP. ATP + dIDP <=> ADP + dITP (R03530, EC 2.7.4.6). Catalysed by nucleoside-diphosphate kinase: ndk.
dITP => 2'-Deoxyinosine 5'-phosphate. dITP + H2O <=> 2'-Deoxyinosine 5'-phosphate + Diphosphate (R03531, EC 3.6.1.66). Catalysed by XTP/dITP diphosphohydrolase: rdgB.
2'-Deoxyinosine 5'-phosphate => Deoxyinosine. 2'-Deoxyinosine 5'-phosphate + H2O <=> Deoxyinosine + Orthophosphate (R12958, EC 3.1.3.5). Catalysed by 5'-nucleotidase: OOT55_04815; 5'-nucleotidase / UDP-sugar diphosphatase: nadN.
IDP <=> ITP. ATP + IDP <=> ADP + ITP (R00722, EC 2.7.4.6). Catalysed by nucleoside-diphosphate kinase: ndk.
dAMP <=> dADP. ATP + dAMP <=> ADP + dADP (R01547, EC 2.7.4.3). Catalysed by adenylate kinase: adk.
dAMP => Deoxyadenosine. dAMP + H2O <=> Deoxyadenosine + Orthophosphate (R02088, EC 3.1.3.5). Catalysed by 5'-nucleotidase: OOT55_04815; 5'-nucleotidase / UDP-sugar diphosphatase: nadN.
Deoxyadenosine => Deoxyinosine. Deoxyadenosine + H2O <=> Deoxyinosine + Ammonia (R02556, EC 3.5.4.4). Catalysed by adenosine deaminase: OOT55_15505.

Name of this pathway: Nucleotide metabolism - Marinimicrobium sp. C6131
KEGG pathway mke01232
Class: Pathway map

Modules complete in this genome
Adenine ribonucleotide biosynthesis, IMP => ADP,ATP (M00049)
Guanine ribonucleotide biosynthesis, IMP => GDP,GTP (M00050)
Pyrimidine ribonucleotide biosynthesis, UMP => UDP/UTP,CDP/CTP (M00052)
Deoxyribonucleotide biosynthesis, ADP/GDP/CDP/UDP => dATP/dGTP/dCTP/dUTP (M00053)
Guanine ribonucleotide degradation, GMP => Urate (M00959)
Adenine ribonucleotide degradation, AMP => Urate (M00958)
